328814.965 (emmamglass/ProbioticsAndWomensHealth): Selenocompound metabolism
Organism: Alistipes shahii
6 reactions and 15 genes.
The model file names no subsystems; reactions are grouped by the subsystem or pathway that their identifiers have in BiGG, VMH, KEGG or MetaCyc, so a group may be only a fragment of its pathway.
Identifiers like bbt:BBta_6984 are KEGG genes, often of other species, which seem to stand in for this genome's matching genes.

- Selenate + ATP <-> PPi + Adenylylselenate in the cytosol. ATP:selenate adenylyltransferase (EC 2.7.7.4), encoded by bbt:BBta_6984 or nde:NIDE0411 or pmob:HG718_01310 or brk:CWS35_01960 or rpa:RPA0753 or apai:APAC_2597 or aeh:Mlg_1260.
- Selenite + 3 NADPH + 4 H+ <-> Selenide + 3 H2O + 3 NADP in the cytosol. Hydrogen selenide:NADP+ oxidoreductase (EC 1.8.1.-, 1.8.1.9), encoded by ash:AL1_22390 or mrh:MycrhN_5294 or tfa:BW733_11380 or goq:ACH46_10195.
- H2O + ATP + Selenide <-> Selenophosphate + Phosphate + AMP + H+ in the cytosol. Selenide,Water Dikinase (EC 2.7.9.3), encoded by bmed:GYM46_14115.
- Methylselenic acid + 2 NADPH + 3 H+ <-> Methaneselenol + 2 H2O + 2 NADP in the cytosol. methaneselenol:NADP+ oxidoreductase (EC 1.8.1.9), encoded by ash:AL1_22390 or mrh:MycrhN_5294 or tfa:BW733_11380 or goq:ACH46_10195.
- Selenocystathionine + H2O <-> NH3 + Pyruvate + Selenohomocysteine in the cytosol. Selenocystathionine L-homocysteine-lyase (deaminating) (EC 4.4.1.8), encoded by ash:AL1_04650.
- 5-Methyltetrahydropteroyltri-L-glutamate + Selenohomocysteine <-> Tetrahydropteroyltri-L-glutamate + Selenomethionine in the cytosol. 5-methyltetrahydropteroyltri-L-glutamate:L-selenohomocysteine Se-methyltransferase (EC 2.1.1.13, 2.1.1.14), encoded by ash:AL1_25320 or daa:AKL17_2636.